AGORA2 Escherichia coli KTE207: genome-scale metabolic model of Escherichia coli KTE207 (version 2.01)
AGORA2 reconstructs the metabolism of human-associated microbes: drafts from KBase/ModelSEED refined with the DEMETER pipeline (Heinken et al. 2023, PMID 36658342).

The model has 3587 reactions, 3115 metabolites and 1459 genes. Metabolites by compartment: cytosol 2003, extracellular space 556, periplasm 556.

Subsystems (reactions, genes):
- Transport, periplasmatic: 1142, 0
- Exchange/demand reaction: 576, 113
- Glycerophospholipid metabolism: 205, 80
- Drug metabolism: 185, 4
- Fatty acid synthesis: 133, 14
- Nucleotide interconversion: 86, 77
- Arginine and proline metabolism: 45, 72
- Reactions with no subsystem: 41, 19
- Cell wall biosynthesis: 39, 38
- Glycolysis/gluconeogenesis: 38, 74
- Xenobiotics metabolism: 35, 42
- Pyruvate metabolism: 34, 82
- Valine, leucine, and isoleucine metabolism: 32, 42
- Lipopolysaccharide biosynthesis: 31, 34
- Pentose and glucuronate interconversions: 30, 56
- Pentose phosphate pathway: 30, 44
- Methionine and cysteine metabolism: 30, 42
- Folate metabolism: 29, 32
- Fructose and mannose metabolism: 29, 61
- Ubiquinone and other terpenoid-quinone biosynthesis: 28, 17
- Citric acid cycle: 26, 46
- Starch and sucrose metabolism: 26, 28
- Glycine, serine, alanine, and threonine metabolism: 24, 44
- Flavonoid, isoflavonoid, and polyphenol metabolism: 23, 22
- Pyrimidine synthesis: 23, 21
- Fatty acid oxidation: 22, 24
- Lysine metabolism: 21, 25
- Vitamin B12 metabolism: 21, 15
- Glyoxylate and dicarboxylate metabolism: 20, 47
- Aminosugar metabolism: 20, 35
- NAD metabolism: 20, 30
- Terpenoid backbone biosynthesis: 20, 18
- Phenylalanine metabolism: 20, 27
- Biotin metabolism: 19, 12
- Tryptophan metabolism: 18, 29
- Peptide metabolism: 18, 10
- Propanoate metabolism: 17, 37
- Purine catabolism: 17, 28
- Pyrimidine catabolism: 16, 22
- Miscellaneous: 16, 29
- Vitamin B2 metabolism: 16, 24
- Histidine metabolism: 16, 19
- Vitamin B6 metabolism: 15, 23
- Sulfur metabolism: 15, 23
- Thiamine metabolism: 15, 23
- Galactose metabolism: 15, 22
- CoA synthesis: 13, 11
- Purine synthesis: 13, 15
- Sphingolipid metabolism: 13, 7
- Inositol phosphate metabolism: 13, 11
- Glutathione metabolism: 12, 23
- Glutamate metabolism: 12, 21
- Alanine and aspartate metabolism: 12, 18
- Butanoate metabolism: 11, 12
- Tyrosine metabolism: 9, 21
- Heme synthesis: 9, 12
- Ascorbate and aldarate metabolism: 8, 13
- Beta-alanine metabolism: 8, 19
- Urea cycle: 8, 18
- Nucleotide sugar metabolism: 7, 22
- N-glycan degradation: 7, 6
- Bile acid metabolism: 6, 2
- Others: 6, 8
- Methane metabolism: 5, 6
- Plant polysaccharide degradation: 5, 4
- Cholesterol metabolism: 5, 5
- O-glycan degradation: 5, 2
- Unassigned: 5, 10
- Aminobenzoate degradation: 4, 7
- Nucleotide salvage pathway: 4, 6
- Phenylpropanoid biosynthesis: 4, 2
- Squalene and cholesterol synthesis: 4, 8
- Primary amine metabolism: 4, 7
- Geraniol degradation: 4, 9
- Nitrogen metabolism: 4, 4
- Vitamin A metabolism: 4, 13
- Zeatin biosynthesis: 3, 4
- Fluorobenzoate degradation: 3, 1
- Benzoate degradation: 3, 2
- Steroid metabolism: 3, 5
- Tetrahydrobiopterin metabolism: 3, 2
- Fatty acid biosynthesis: 3, 2
- Taurine and hypotaurine metabolism: 3, 7
- Selenoamino acid metabolism: 3, 6
- ROS detoxification: 3, 8
- Toluene degradation: 2, 3
- Atrazine degradation: 2, 2
- Oxidative phosphorylation: 2, 3
- Biosynthesis of siderophore group nonribosomal peptides: 2, 4
- Diterpenoid biosynthesis: 2, 1
- tRNA Charging: 2, 3
- Bile acid synthesis: 2, 12
- Histone phosphorylation: 2, 5
- Limonene and pinene degradation: 2, 3
- Naphthalene degradation: 2, 4
- CoA catabolism: 2, 3
- Isoquinoline alkaloid biosynthesis: 2, 2
- Carbon fixation pathways in prokaryotes: 1, 5
- Glycine, serine and threonine metabolism: 1, 1
- Ether lipid metabolism: 1, 1
- Transport, extracellular: 1, 0
- C5-branched dibasic acid metabolism: 1, 2
- Nicotine degradation: 1, 1
- Heparan sulfate degradation: 1, 1
- Inorganic ion metabolism: 1, 1
- Glycosphingolipid metabolism: 1, 1
- Arachidonic acid metabolism: 1, 2
- D-Arginine and D-ornithine metabolism: 1, 2
- Cyanoamino acid metabolism: 1, 2
- Lipoate metabolism: 1, 2
- Phosphatidylinositol phosphate metabolism: 1, 1
- Carbon fixation in photosynthetic organisms: 1, 1